C5-Branched dibasic acid metabolism in an organism or community that the file does not name
Subsystem of model_acaldus_new (ruirnunes/MicrobialCommunity), a genome-scale metabolic model of an organism or community that the file does not name. It holds 3 reactions and 5 genes.

1. (S)-2-Acetolactate + CO2 <=> 2 Pyruvate (R00226__in), EC 2.2.1.6
   (S)-2-Acetolactate + CO2 <=> 2 Pyruvate  (inside)
   Genes: AEK58413 or AEK58414

2. 2-Oxobutanoate + CO2 + NADH + H+ <=> D-erythro-3-Methylmalate + NAD+ (R00994__in), EC 1.1.1.85
   2-Oxobutanoate + H+ + NADH + CO2 <=> D-erythro-3-Methylmalate + NAD+  (inside)
   Genes: AEK58825

3. ATP + Itaconate + CoA <=> ADP + Orthophosphate + Itaconyl-CoA (R02404__in), EC 6.2.1.5
   Itaconate + ATP + CoA <=> ADP + Itaconyl-CoA + Orthophosphate  (inside)
   Genes: AEK59087 or AEK59085